One subsystem of P3_E8 (Mvgnu/glyclact), a genome-scale metabolic model of an organism or community that the file does not name: 5 reactions and 7 genes.
The model file names no subsystems; reactions are grouped by the subsystem or pathway that their identifiers have in BiGG, VMH, KEGG or MetaCyc, so a group may be only a fragment of its pathway.

reaction | equation | compartment | EC | gene rule | PMID
Dehydroglycine Hydratase | Dehydroglycine + H2O + H+ -> Glyoxylate + Ammonium | cytosol | - | none (spontaneous) | -
Glycolate dehydrogenase (NAD) | Glyoxylate + H+ + NADH -> Glycolate + NAD+ | cytosol | 1.1.1.26, 1.1.1.29, 1.1.1.79 | PINHENFL_00329 or PINHENFL_01079 or PINHENFL_01188 or PINHENFL_02260 or PINHENFL_02927 | -
Glycolate dehydrogenase (NADP) | Glyoxylate + H+ + NADPH -> Glycolate + NADP+ | cytosol | 1.1.1.79 | PINHENFL_01079 or PINHENFL_02260 or PINHENFL_02785 | -
Glycerate kinase | ATP + (R)-Glycerate -> 3-Phospho-D-glycerate + ADP + H+ | cytosol | 2.7.1.31 | PINHENFL_04504 | -
OXACOAL | ATP + CoA + Oxalate <-> AMP + Oxalyl-CoA + Diphosphate | cytosol | 6.2.1.8 | - | -

Genes: PINHENFL_04504, PINHENFL_00329, PINHENFL_01079, PINHENFL_01188, PINHENFL_02260, PINHENFL_02927, PINHENFL_02785

Subsystem: Glyoxylate Metabolism